Cardiolipin Biosynthesis CL(i-15:0/i-20:0/i-21:0/i-24:0) (PW502756)

Organism: Homo sapiens
Category: Metabolic

Reactions among these elements:
1. Dihydroxyacetone phosphate + NADH => Glycerol 3-phosphate + NAD; catalyst: Glycerol-3-phosphate dehydrogenase [NAD(+)], cytoplasmic (GPD1)
2. Isopentadecanoyl-CoA + Glycerol 3-phosphate => Coenzyme A + LysoPA(i-15:0/0:0); catalyst: Glycerol-3-phosphate acyltransferase

Proteins:
Glycerol-3-phosphate dehydrogenase [NAD(+)], cytoplasmic (GPD1, P21695); 1-Acyl-sn-glycerol-3-phosphate acyltransferase epsilon (AGPAT5, Q9NUQ2); Phosphatidate cytidylyltransferase 2 (CDS2, O95674); CDP-diacylglycerol--glycerol-3-phosphate 3-phosphatidyltransferase, mitochondrial (PGS1, Q32NB8); Phosphatidylglycerophosphatase and protein-tyrosine phosphatase 1 (PTPMT1, Q8WUK0); Cardiolipin synthase (CRLS1, Q9UJA2); Glycerol-3-phosphate acyltransferase

Genes in the diagram:
GPAM

Metabolites:
CDP-DG(i-15:0/i-20:0); CDP-DG(i-21:0/i-24:0); Coenzyme A; Cytidine monophosphate; Cytidine triphosphate; Dihydroxyacetone phosphate; Glycerol 3-phosphate; Hydrogen Ion; Isoeicosanoyl-CoA; Isopentadecanoyl-CoA; LysoPA(i-15:0/0:0); NAD; NADH; PG(16:0/16:0); Phosphate; Pyrophosphate; Water

Description:
Cardiolipin (CL) is an important component of the inner mitochondrial membrane where it constitutes about 20% of the total lipid composition. It is essential for the optimal function of numerous enzymes that are involved in mitochondrial energy metabolism (Wikipedia). Cardiolipin biosynthesis occurs mainly in the mitochondria, but there also exists an alternative synthesis route for CDP-diacylglycerol that takes place in the endoplasmic reticulum. This second route may supplement this pathway. All membrane-localized enzymes are coloured dark green in the image. First, dihydroxyacetone phosphate (or glycerone phosphate) from glycolysis is used by the cytosolic enzyme glycerol-3-phosphate dehydrogenase [NAD(+)] to synthesize sn-glycerol 3-phosphate. Second, the mitochondrial outer membrane enzyme glycerol-3-phosphate acyltransferase esterifies an acyl-group to the sn-1 position of sn-glycerol 3-phosphate to form 1-acyl-sn-glycerol 3-phosphate (lysophosphatidic acid or LPA). Third, the enzyme 1-acyl-sn-glycerol-3-phosphate acyltransferase converts LPA into phosphatidic acid (PA or 1,2-diacyl-sn-glycerol 3-phosphate) by esterifying an acyl-group to the sn-2 position of the glycerol backbone. PA is then transferred to the inner mitochondrial membrane to continue cardiolipin synthesis. Fourth, magnesium-dependent phosphatidate cytidylyltransferase catalyzes the conversion of PA into CDP-diacylglycerol. Fifth, CDP-diacylglycerol--glycerol-3-phosphate 3-phosphatidyltransferase synthesizes phosphatidylglycerophosphate (PGP). Sixth, phosphatidylglycerophosphatase and protein-tyrosine phosphatase dephosphorylates PGP to form phosphatidylglycerol (PG). Last, cardiolipin synthase catalyzes the synthesis of cardiolipin by transferring a phosphatidyl group from a second CDP-diacylglycerol to PG. It requires a divalent metal cation cofactor.

References:
PMID 16678169, PMID 21173190, PMID 22409430, PMID 16460752